Glutathione metabolism in Helicobacter pylori Hp M2
Subsystem of AGORA2 Helicobacter pylori Hp M2, a genome-scale metabolic model of Helicobacter pylori Hp M2, version 2.01. It holds 8 reactions and 5 genes.
Reactions are grouped by the subsystem they have in other AGORA2 strains.

1. (5-Glutamyl)-peptide:amino-acid 5-glutamyltransferase, EC 2.3.2.2
   L-3-Cyanoalanine + L-glutamate + H+ <-> gamma-Glutamyl-beta-cyanoalanine + H2O  (cytoplasm)
   Genes: AYS02_RS07855

2. (5-Glutamyl)-peptide:amino-acid 5-glutamyltransferase, EC 2.3.2.2
   L-3-Cyanoalanine + L-glutamate + 2 H+ -> gamma-Glutamyl-3-aminopropiononitrile + CO2 + H2O  (cytoplasm)
   Genes: AYS02_RS07855

3. Alanyl Aminopeptidase (Cys-Gly), EC 3.4.11.1, 3.4.11.2, 3.4.11.23, 3.4.13.-, 3.4.13.18
   L-cysteinylglycine + H2O -> L-cysteine + Glycine  (cytoplasm)
   Genes: AYS02_RS06690 or AYS02_RS03460

4. Gamma-Glutamylcysteine Synthetase, EC 6.3.2.2
   ATP + L-cysteine + L-glutamate -> ADP + gamma-L-Glutamyl-L-cysteine + H+ + phosphate  (cytoplasm)

5. Glutathione Synthetase, EC 6.3.2.3
   ATP + gamma-L-Glutamyl-L-cysteine + Glycine -> ADP + Reduced glutathione + H+ + phosphate  (cytoplasm)

6. Glutathione:poly(4-glutamyl-cysteinyl)glycine 4-glutamylcysteinyltransferase
   (gamma-Glutamylcysteine)n-glycine + Reduced glutathione <-> [Glu(-Cys)]n+1-Gly + Glycine  (cytoplasm)
   Genes: WP_001254545.1

7. Gamma-glutamyltransferase, EC 2.3.2.2
   L-cysteinylglycine + L-glutamate -> Reduced glutathione + H2O  (cytoplasm)
   Genes: AYS02_RS07855

8. trypanothione:hydroperoxide oxidoreductase
   N1,N8-Bis(glutathionyl)spermidine + Hydroperoxide <-> H2O + ROH + Trypanothione disulfide  (cytoplasm)
   Genes: WP_000412952.1